Metabolic pathways - Streptomyces changanensis (part 5 of 9)
KEGG pathway schg01100
Organism: Streptomyces changanensis (Prokaryotes > Bacteria > Actinomycetota > Streptomyces)
Genes are placed on KEGG's reference pathway by orthology. The organism may not use every step.

Fatty acid biosynthesis, initiation (module M00082, partly present):
3) From the substrate of step 1: Acetyl-CoA <=> Acetyl-[acyl-carrier protein]. Reaction R01624. No gene is listed for this step.
4) Acetyl-[acyl-carrier protein] + Malonyl-[acyl-carrier protein] <=> Acetoacetyl-[acp]. Acetyl-[acyl-carrier protein] + Malonyl-[acyl-carrier protein] <=> Acetoacetyl-[acp] + CO2 + Acyl-carrier protein (R04355, EC 2.3.1.179). Catalysed by 3-oxoacyl-[acyl-carrier-protein] synthase II: fabF (NRO40_08685), NRO40_24545, NRO40_28930.
* Alternative to steps 3-4: Acetyl-CoA + Malonyl-[acyl-carrier protein] <=> Acetoacetyl-[acp]. Acetyl-CoA + Malonyl-[acyl-carrier protein] <=> Acetoacetyl-[acp] + CoA + CO2 (R10707, EC 2.3.1.180). Catalysed by 3-oxoacyl-[acyl-carrier-protein] synthase III: NRO40_08675, NRO40_23005, NRO40_25045, NRO40_26755.

Semi-phosphorylative Entner-Doudoroff pathway, gluconate => glycerate-3P (module M00308, partly present):
1) D-Gluconic acid <=> 2-Dehydro-3-deoxy-D-gluconate. Reaction R01538. No gene is listed for this step.
2) 2-Dehydro-3-deoxy-D-gluconate <=> 2-Dehydro-3-deoxy-6-phospho-D-gluconate. ATP + 2-Dehydro-3-deoxy-D-gluconate <=> ADP + 2-Dehydro-3-deoxy-6-phospho-D-gluconate (R01541, EC 2.7.1.45). Catalysed by 2-dehydro-3-deoxygluconokinase: NRO40_19125.
3) 2-Dehydro-3-deoxy-6-phospho-D-gluconate <=> D-Glyceraldehyde 3-phosphate + Pyruvate (R05605, EC 4.1.2.14). Catalysed by 2-dehydro-3-deoxyphosphogluconate aldolase / (4S)-4-hydroxy-2-oxoglutarate aldolase: eda (NRO40_07950).
4) D-Glyceraldehyde 3-phosphate <=> 3-Phospho-D-glyceroyl phosphate. Reaction R01061 (gap, NRO40_02475), as in step 6 of module M00001.
5) 3-Phospho-D-glyceroyl phosphate <=> 3-Phospho-D-glycerate. Reaction R01512 (NRO40_06455), as in step 7 of module M00001.

Molybdenum cofactor biosynthesis, GTP => molybdenum cofactor (module M00880, partly present):
1) GTP <=> (8S)-3',8-Cyclo-7,8-dihydroguanosine 5'-triphosphate. GTP + S-Adenosyl-L-methionine + Reduced acceptor <=> (8S)-3',8-Cyclo-7,8-dihydroguanosine 5'-triphosphate + 5'-Deoxyadenosine + L-Methionine + Acceptor (R09394, EC 4.1.99.22). Catalysed by GTP 3',8-cyclase: moaA (NRO40_05910).
2) (8S)-3',8-Cyclo-7,8-dihydroguanosine 5'-triphosphate <=> Precursor Z. (8S)-3',8-Cyclo-7,8-dihydroguanosine 5'-triphosphate + H2O <=> Precursor Z + Diphosphate (R11372, EC 4.6.1.17). Catalysed by cyclic pyranopterin monophosphate synthase: moaC (NRO40_12395).
3) Precursor Z <=> Molybdopterin. Precursor Z + 2 Thiocarboxy-[sulfur-carrier protein] <=> Molybdopterin + 2 Sulfur-carrier protein (R09395, EC 2.8.1.12). Catalysed by molybdopterin synthase catalytic subunit: NRO40_19900.
4) Molybdopterin <=> Adenylated molybdopterin. Reaction R09726. No gene is listed for this step.
5) Adenylated molybdopterin <=> Molybdoenzyme molybdenum cofactor. Adenylated molybdopterin + Molybdate <=> Molybdoenzyme molybdenum cofactor + AMP + H2O (R09735, EC 2.10.1.1). Catalysed by molybdopterin molybdotransferase: NRO40_12400, NRO40_14575.

Ergothioneine biosynthesis, bacteria, histidine => ergothioneine (module M01062, partly present):
1) L-Glutamate + L-Cysteine <=> gamma-L-Glutamyl-L-cysteine. ATP + L-Glutamate + L-Cysteine <=> ADP + Orthophosphate + gamma-L-Glutamyl-L-cysteine (R00894, EC 6.3.2.2). Catalysed by glutamate---cysteine ligase: egtA (NRO40_27265); glutamate---cysteine ligase / carboxylate-amine ligase: NRO40_01860, NRO40_02440, NRO40_24045, NRO40_27140, NRO40_28490, NRO40_29465.
2) New starting compound: L-Histidine <=> Hercynine. L-Histidine + 3 S-Adenosyl-L-methionine + H+ <=> Hercynine + 3 S-Adenosyl-L-homocysteine (R01169, EC 2.1.1.44). Catalysed by L-histidine Nalpha-methyltransferase: egtD (NRO40_27250).
3) gamma-L-Glutamyl-L-cysteine + Hercynine <=> gamma-L-Glutamyl-S-(hercyn-2-yl)-L-cysteine S-oxide. Hercynine + gamma-L-Glutamyl-L-cysteine + Oxygen <=> gamma-L-Glutamyl-S-(hercyn-2-yl)-L-cysteine S-oxide + H2O (R11013, EC 1.14.99.50). Catalysed by gamma-glutamyl hercynylcysteine S-oxide synthase: egtB (NRO40_27260).
4) gamma-L-Glutamyl-S-(hercyn-2-yl)-L-cysteine S-oxide <=> S-(Hercyn-2-yl)-L-cysteine S-oxide. gamma-L-Glutamyl-S-(hercyn-2-yl)-L-cysteine S-oxide + H2O <=> S-(Hercyn-2-yl)-L-cysteine S-oxide + L-Glutamate (R11021, EC 3.5.1.118). Catalysed by gamma-glutamyl hercynylcysteine S-oxide hydrolase: egtC (NRO40_27255).
5) S-(Hercyn-2-yl)-L-cysteine S-oxide <=> Ergothioneine. Reaction R11023. No gene is listed for this step.

Phenylalanine biosynthesis, chorismate => phenylpyruvate => phenylalanine (module M00024, partly present):
1) Chorismate <=> Prephenate (R01715, EC 5.4.99.5). Catalysed by chorismate mutase: NRO40_06740; chorismate mutase: NRO40_18290.
2) Prephenate <=> Phenylpyruvate. Prephenate <=> Phenylpyruvate + H2O + CO2 (R01373, EC 4.2.1.51). Catalysed by prephenate dehydratase: pheA (NRO40_15250).
3) Phenylpyruvate <=> L-Phenylalanine. L-Phenylalanine + 2-Oxoglutarate <=> Phenylpyruvate + L-Glutamate (R00694, EC 2.6.1.1, 2.6.1.9). Catalysed by aspartate aminotransferase: NRO40_17810; aspartate aminotransferase: NRO40_24815; histidinol-phosphate aminotransferase: cobC, NRO40_06875, NRO40_09980, hisC, NRO40_23655.

C1-unit interconversion, prokaryotes (module M00140, partly present):
1) Tetrahydrofolate <=> 5,10-Methylenetetrahydrofolate. 5,10-Methylenetetrahydrofolate + Glycine + H2O <=> Tetrahydrofolate + L-Serine (R00945, EC 2.1.2.1). Catalysed by glycine hydroxymethyltransferase: NRO40_18550, NRO40_20645, NRO40_21090.
2) 5,10-Methylenetetrahydrofolate <=> 5,10-Methenyltetrahydrofolate. 5,10-Methylenetetrahydrofolate + NADP+ <=> 5,10-Methenyltetrahydrofolate + NADPH (R01220, EC 1.5.1.5). Catalysed by methylenetetrahydrofolate dehydrogenase (NADP+) / methenyltetrahydrofolate cyclohydrolase: NRO40_18460, NRO40_27990.
3) 5,10-Methenyltetrahydrofolate <=> 10-Formyltetrahydrofolate. 5,10-Methenyltetrahydrofolate + H2O <=> 10-Formyltetrahydrofolate + H+ (R01655, EC 3.5.4.9). Catalysed by methylenetetrahydrofolate dehydrogenase (NADP+) / methenyltetrahydrofolate cyclohydrolase: NRO40_18460, NRO40_27990.
4) 10-Formyltetrahydrofolate <=> Tetrahydrofolate. Reaction R00943. No gene is listed for this step.

Histidine degradation, histidine => N-formiminoglutamate => glutamate (module M00045, partly present):
1) L-Histidine <=> Urocanate. L-Histidine <=> Urocanate + Ammonia (R01168, EC 4.3.1.3). Catalysed by histidine ammonia-lyase: hutH (NRO40_18960).
2) Urocanate <=> 4-Imidazolone-5-propanoate. 4-Imidazolone-5-propanoate <=> Urocanate + H2O (R02914, EC 4.2.1.49). Catalysed by urocanate hydratase: NRO40_11720.
3) 4-Imidazolone-5-propanoate <=> N-Formimino-L-glutamate. 4-Imidazolone-5-propanoate + H2O <=> N-Formimino-L-glutamate (R02288, EC 3.5.2.7). Catalysed by imidazolonepropionase: hutI (NRO40_11705).
4) N-Formimino-L-glutamate <=> N-Formyl-L-glutamate. Reaction R02286. No gene is listed for this step.
5) N-Formyl-L-glutamate <=> L-Glutamate. Reaction R00525. No gene is listed for this step.

Propanoyl-CoA metabolism, propanoyl-CoA => succinyl-CoA (module M00741, partly present):
1) Propanoyl-CoA <=> (S)-Methylmalonyl-CoA. ATP + Propanoyl-CoA + HCO3- <=> ADP + Orthophosphate + (S)-Methylmalonyl-CoA (R01859, EC 6.4.1.3). Catalysed by acetyl-CoA/propionyl-CoA/long-chain acyl-CoA carboxylase, biotin carboxylase, biotin carboxyl carrier protein: NRO40_18900; propionyl-CoA/long-chain acyl-CoA carboxylase carboxyl transferase subunit: NRO40_18935; acyl-CoA carboxylase epsilon subunit: NRO40_18930.
2) (S)-Methylmalonyl-CoA <=> (R)-Methylmalonyl-CoA. (R)-Methylmalonyl-CoA <=> (S)-Methylmalonyl-CoA (R02765, EC 5.1.99.1). Catalysed by methylmalonyl-CoA/ethylmalonyl-CoA epimerase: mce (NRO40_20795).
3) (R)-Methylmalonyl-CoA <=> Succinyl-CoA (R00833, EC 5.4.99.2). Catalysed by methylmalonyl-CoA mutase, N-terminal domain: NRO40_18680.

Isoleucine biosynthesis, pyruvate => 2-oxobutanoate (module M00535, partly present):
1) Pyruvate <=> (R)-2-Methylmalate. Reaction R07399. No gene is listed for this step.
2) (R)-2-Methylmalate <=> 2-Methylmaleate. (R)-2-Methylmalate <=> 2-Methylmaleate + H2O (R03896, EC 4.2.1.35). Catalysed by 3-isopropylmalate/(R)-2-methylmalate dehydratase large subunit: leuC; 3-isopropylmalate/(R)-2-methylmalate dehydratase small subunit: leuD.
3) 2-Methylmaleate <=> D-erythro-3-Methylmalate. 2-Methylmaleate + H2O <=> D-erythro-3-Methylmalate (R03898, EC 4.2.1.35). Catalysed by 3-isopropylmalate/(R)-2-methylmalate dehydratase large subunit: leuC; 3-isopropylmalate/(R)-2-methylmalate dehydratase small subunit: leuD.
4) D-erythro-3-Methylmalate <=> 2-Oxobutanoate. 2-Oxobutanoate + CO2 + NADH + H+ <=> D-erythro-3-Methylmalate + NAD+ (R00994, EC 1.1.1.85). Catalysed by 3-isopropylmalate dehydrogenase: NRO40_21340.

dTDP-L-mycarose biosynthesis (module M00798, partly present):
1) dTDP-4-oxo-6-deoxy-D-glucose <=> dTDP-3,4-dioxo-2,6-dideoxy-D-glucose. dTDP-4-oxo-6-deoxy-D-glucose <=> dTDP-3,4-dioxo-2,6-dideoxy-D-glucose + H2O (R05518, EC 4.2.1.159). Catalysed by dTDP-4-dehydro-6-deoxy-alpha-D-glucopyranose 2,3-dehydratase: NRO40_12710.
2) dTDP-3,4-dioxo-2,6-dideoxy-D-glucose <=> dTDP-4-oxo-2,6-dideoxy-D-allose. Reaction R11051. No gene is listed for this step.
3) dTDP-4-oxo-2,6-dideoxy-D-allose <=> dTDP-3-methyl-4-oxo-2,6-dideoxy-D-glucose. Reaction R08933. No gene is listed for this step.
4) dTDP-3-methyl-4-oxo-2,6-dideoxy-D-glucose <=> dTDP-3-methyl-4-oxo-2,6-dideoxy-L-allose (R08934, EC 5.1.3.-). Catalysed by 5-epimerase: NRO40_12720, NRO40_12765.
5) dTDP-3-methyl-4-oxo-2,6-dideoxy-L-allose <=> dTDP-L-mycarose. dTDP-3-methyl-4-oxo-2,6-dideoxy-L-allose + NADPH + H+ <=> dTDP-L-mycarose + NADP+ (R06436, EC 1.1.1.-). Catalysed by dTDP-4-keto-6-deoxy-L-hexose 4-reductase: NRO40_12715.

dTDP-L-megosamine biosynthesis (module M00800, partly present):
1) dTDP-4-oxo-6-deoxy-D-glucose <=> dTDP-3,4-dioxo-2,6-dideoxy-D-glucose. Reaction R05518 (NRO40_12710), as in step 1 of module M00798.
2) dTDP-3,4-dioxo-2,6-dideoxy-D-glucose <=> dTDP-3-amino-2,3,6-trideoxy-4-keto-D-glucose. dTDP-3,4-dioxo-2,6-dideoxy-D-glucose + L-Glutamate <=> dTDP-3-amino-2,3,6-trideoxy-4-keto-D-glucose + 2-Oxoglutarate (R06631, EC 2.6.1.-). Catalysed by dTDP-3-amino-2,3,6-trideoxy-4-keto-D-glucose/dTDP-3-amino-3,4,6-trideoxy-alpha-D-glucose/dTDP-2,6-dideoxy-D-kanosamine transaminase: NRO40_12725.
3) dTDP-3-amino-2,3,6-trideoxy-4-keto-D-glucose <=> dTDP-3-N,N-dimethylamino-2,3,6-trideoxy-4-keto-D-glucose. Reaction R11045. No gene is listed for this step.
4) dTDP-3-N,N-dimethylamino-2,3,6-trideoxy-4-keto-D-glucose <=> dTDP-3-N,N-dimethylamino-4-oxo-2,3,6-trideoxy-L-allose (R11046, EC 5.1.3.-). Catalysed by 5-epimerase: NRO40_12720, NRO40_12765.
5) dTDP-3-N,N-dimethylamino-4-oxo-2,3,6-trideoxy-L-allose <=> dTDP-L-megosamine. Reaction R11047. No gene is listed for this step.

Guanine ribonucleotide degradation, GMP => Urate (module M00959, partly present):
1) GMP <=> Guanosine. GMP + H2O <=> Guanosine + Orthophosphate (R01227, EC 3.1.3.5). Catalysed by 5'-nucleotidase: NRO40_13820; 5'-nucleotidase: NRO40_10640.
2) Guanosine <=> Guanine. Guanosine + Orthophosphate <=> Guanine + alpha-D-Ribose 1-phosphate (R02147, EC 2.4.2.1). Catalysed by purine-nucleoside phosphorylase: NRO40_18875; purine-nucleoside/S-methyl-5'-thioadenosine phosphorylase / adenosine deaminase: pgeF.
3) Guanine <=> Xanthine. Reaction R01676. No gene is listed for this step.
4) Xanthine <=> Urate. Reaction R02103 (NRO40_24070, NRO40_24065, NRO40_24060), as in step 1 of module M00546.

Thiamine salvage pathway, HMP/HET => TMP (module M00899, partly present):
1) 5-(2-Hydroxyethyl)-4-methylthiazole <=> 4-Methyl-5-(2-phosphooxyethyl)thiazole. Reaction R04448. No gene is listed for this step.
2) New starting compound: 4-Amino-5-hydroxymethyl-2-methylpyrimidine <=> 4-Amino-2-methyl-5-(phosphooxymethyl)pyrimidine. ATP + 4-Amino-5-hydroxymethyl-2-methylpyrimidine <=> ADP + 4-Amino-2-methyl-5-(phosphooxymethyl)pyrimidine (R03471, EC 2.7.1.49). Catalysed by hydroxymethylpyrimidine/phosphomethylpyrimidine kinase: thiD.
3) 4-Amino-2-methyl-5-(phosphooxymethyl)pyrimidine <=> 4-Amino-5-hydroxymethyl-2-methylpyrimidine diphosphate. Reaction R04509 (thiD), as in step 7 of module M00895.
4) 4-Amino-5-hydroxymethyl-2-methylpyrimidine diphosphate + 4-Methyl-5-(2-phosphooxyethyl)thiazole <=> Thiamin monophosphate. 4-Amino-5-hydroxymethyl-2-methylpyrimidine diphosphate + 4-Methyl-5-(2-phosphooxyethyl)thiazole <=> Diphosphate + Thiamin monophosphate (R03223, EC 2.5.1.3). Catalysed by thiamine-phosphate pyrophosphorylase: thiE.

Assimilatory nitrate reduction, nitrate => ammonia (module M00531, partly present):
1) Nitrate <=> Nitrite. Nitrite + Acceptor + H2O <=> Nitrate + Reduced acceptor (R00798, EC 1.7.99.-). Catalysed by assimilatory nitrate reductase electron transfer subunit: NRO40_08980; assimilatory nitrate reductase catalytic subunit: NRO40_08940.
2) Nitrite <=> Ammonia. Ammonia + 3 NAD+ + 2 H2O <=> Nitrite + 3 NADH + 3 H+ (R00787, EC 1.7.1.15). Catalysed by nitrite reductase (NADH) large subunit: nirB (NRO40_08985); nitrite reductase (NADH) small subunit: nirD (NRO40_08990).

GDP-DDmanHep biosynthesis, sedoheptulose-7P => GDP-DDmanHep (module M01028, partly present):
1) Sedoheptulose 7-phosphate <=> D-glycero-alpha-D-manno-Heptose 7-phosphate (R09769, EC 5.3.1.28). Catalysed by D-sedoheptulose 7-phosphate isomerase: NRO40_01885.
2) D-glycero-alpha-D-manno-Heptose 7-phosphate <=> D-glycero-alpha-D-manno-Heptose 1,7-bisphosphate. Reaction R09770. No gene is listed for this step.
3) D-glycero-alpha-D-manno-Heptose 1,7-bisphosphate <=> D-glycero-alpha-D-manno-Heptose 1-phosphate. D-glycero-alpha-D-manno-Heptose 1,7-bisphosphate + H2O <=> D-glycero-alpha-D-manno-Heptose 1-phosphate + Orthophosphate (R09771, EC 3.1.3.83). Catalysed by D-glycero-D-manno-heptose 1,7-bisphosphate phosphatase: NRO40_01845.
4) D-glycero-alpha-D-manno-Heptose 1-phosphate <=> GDP-D-glycero-alpha-D-manno-heptose. Reaction R09772. No gene is listed for this step.

Zeaxanthin biosynthesis, lycopene => beta-carotene => zeaxanthin (module M01045, partly present):
1) Lycopene <=> gamma-Carotene (R05341, EC 5.5.1.19). Catalysed by lycopene beta-cyclase: NRO40_28365.
2) gamma-Carotene <=> beta-Carotene (R03824, EC 5.5.1.19). Catalysed by lycopene beta-cyclase: NRO40_28365.
3) beta-Carotene => beta-Cryptoxanthin. Reaction R07558. No gene is listed for this step.
4) beta-Cryptoxanthin => Zeaxanthin. Reaction R07559. No gene is listed for this step.

Further reactions:
* Acetoacetyl-[acp] <=> (3R)-3-Hydroxybutanoyl-[acyl-carrier protein]. (3R)-3-Hydroxybutanoyl-[acyl-carrier protein] + NADP+ <=> Acetoacetyl-[acp] + NADPH + H+ (R04533, EC 1.1.1.100). Catalysed by 3-oxoacyl-[acyl-carrier protein] reductase: NRO40_00980, fabG (NRO40_03620), fabG (NRO40_05870), NRO40_05970, NRO40_12870.
* Butyryl-[acp] + Malonyl-[acyl-carrier protein] <=> 3-Oxohexanoyl-[acp]. Butyryl-[acp] + Malonyl-[acyl-carrier protein] <=> 3-Oxohexanoyl-[acp] + CO2 + Acyl-carrier protein (R04952, EC 2.3.1.179). Catalysed by 3-oxoacyl-[acyl-carrier-protein] synthase II: fabF, NRO40_24545, NRO40_28930.
* 3-Oxohexanoyl-[acp] <=> (3R)-3-Hydroxyhexanoyl-[acyl-carrier protein]. (3R)-3-Hydroxyhexanoyl-[acyl-carrier protein] + NADP+ <=> 3-Oxohexanoyl-[acp] + NADPH + H+ (R04953, EC 1.1.1.100). Catalysed by 3-oxoacyl-[acyl-carrier protein] reductase: NRO40_00980, fabG, NRO40_05970, NRO40_12870.
* Hexanoyl-[acp] + Malonyl-[acyl-carrier protein] <=> 3-Oxooctanoyl-[acp]. Hexanoyl-[acp] + Malonyl-[acyl-carrier protein] <=> 3-Oxooctanoyl-[acp] + CO2 + Acyl-carrier protein (R04957, EC 2.3.1.179). Catalysed by 3-oxoacyl-[acyl-carrier-protein] synthase II: fabF, NRO40_24545, NRO40_28930.
* 3-Oxooctanoyl-[acp] <=> (3R)-3-Hydroxyoctanoyl-[acyl-carrier protein]. (3R)-3-Hydroxyoctanoyl-[acyl-carrier protein] + NADP+ <=> 3-Oxooctanoyl-[acp] + NADPH + H+ (R04536, EC 1.1.1.100). Catalysed by 3-oxoacyl-[acyl-carrier protein] reductase: NRO40_00980, fabG, NRO40_05970, NRO40_12870.
* Octanoyl-[acp] + Malonyl-[acyl-carrier protein] <=> 3-Oxodecanoyl-[acp]. Octanoyl-[acp] + Malonyl-[acyl-carrier protein] <=> 3-Oxodecanoyl-[acp] + CO2 + Acyl-carrier protein (R04960, EC 2.3.1.179). Catalysed by 3-oxoacyl-[acyl-carrier-protein] synthase II: fabF, NRO40_24545, NRO40_28930.
* 3-Oxodecanoyl-[acp] <=> (3R)-3-Hydroxydecanoyl-[acyl-carrier protein]. (3R)-3-Hydroxydecanoyl-[acyl-carrier protein] + NADP+ <=> 3-Oxodecanoyl-[acp] + NADPH (R04534, EC 1.1.1.100). Catalysed by 3-oxoacyl-[acyl-carrier protein] reductase: NRO40_00980, fabG, NRO40_05970, NRO40_12870.
* Decanoyl-[acp] + Malonyl-[acyl-carrier protein] <=> 3-Oxododecanoyl-[acp]. Decanoyl-[acp] + Malonyl-[acyl-carrier protein] <=> 3-Oxododecanoyl-[acp] + CO2 + Acyl-carrier protein (R04963, EC 2.3.1.179). Catalysed by 3-oxoacyl-[acyl-carrier-protein] synthase II: fabF, NRO40_24545, NRO40_28930.
* 3-Oxododecanoyl-[acp] <=> (3R)-3-Hydroxydodecanoyl-[acyl-carrier protein]. (3R)-3-Hydroxydodecanoyl-[acyl-carrier protein] + NADP+ <=> 3-Oxododecanoyl-[acp] + NADPH + H+ (R04964, EC 1.1.1.100). Catalysed by 3-oxoacyl-[acyl-carrier protein] reductase: NRO40_00980, fabG, NRO40_05970, NRO40_12870.
* Dodecanoyl-[acyl-carrier protein] + Malonyl-[acyl-carrier protein] <=> 3-Oxotetradecanoyl-[acp]. Dodecanoyl-[acyl-carrier protein] + Malonyl-[acyl-carrier protein] <=> 3-Oxotetradecanoyl-[acp] + CO2 + Acyl-carrier protein (R04726, EC 2.3.1.179). Catalysed by 3-oxoacyl-[acyl-carrier-protein] synthase II: fabF, NRO40_24545, NRO40_28930.
* 3-Oxotetradecanoyl-[acp] <=> (3R)-3-Hydroxytetradecanoyl-[acyl-carrier protein]. (3R)-3-Hydroxytetradecanoyl-[acyl-carrier protein] + NADP+ <=> 3-Oxotetradecanoyl-[acp] + NADPH + H+ (R04566, EC 1.1.1.100). Catalysed by 3-oxoacyl-[acyl-carrier protein] reductase: NRO40_00980, fabG, NRO40_05970, NRO40_12870.
* Tetradecanoyl-[acp] + Malonyl-[acyl-carrier protein] <=> 3-Oxohexadecanoyl-[acp]. Tetradecanoyl-[acp] + Malonyl-[acyl-carrier protein] <=> 3-Oxohexadecanoyl-[acp] + CO2 + Acyl-carrier protein (R04968, EC 2.3.1.179). Catalysed by 3-oxoacyl-[acyl-carrier-protein] synthase II: fabF, NRO40_24545, NRO40_28930.
* 3-Oxohexadecanoyl-[acp] <=> (3R)-3-Hydroxypalmitoyl-[acyl-carrier protein]. (3R)-3-Hydroxypalmitoyl-[acyl-carrier protein] + NADP+ <=> 3-Oxohexadecanoyl-[acp] + NADPH + H+ (R04543, EC 1.1.1.100). Catalysed by 3-oxoacyl-[acyl-carrier protein] reductase: NRO40_00980, fabG, NRO40_05970, NRO40_12870.
* (25R)-3alpha,7alpha,12alpha-Trihydroxy-5beta-cholestan-26-oyl-CoA <=> (25S)-3alpha,7alpha,12alpha-Trihydroxy-5beta-cholestan-26-oyl-CoA (R08734, EC 5.1.99.4). Catalysed by alpha-methylacyl-CoA racemase: NRO40_25235.
* (25R)-3alpha,7alpha-Dihydroxy-5beta-cholestanoyl-CoA <=> (25S)-3alpha,7alpha-Dihydroxy-5beta-cholestanoyl-CoA (R08739, EC 5.1.99.4). Catalysed by alpha-methylacyl-CoA racemase: NRO40_25235.
* 3-Oxopropanoate <=> 3-Hydroxypropanoate. 3-Hydroxypropanoate + NADP+ <=> 3-Oxopropanoate + NADPH + H+ (R09289, EC 1.1.1.-). Catalysed by 3-hydroxypropanoate dehydrogenase: NRO40_19395.
* 3-Hydroxypropionyl-CoA <=> Propenoyl-CoA. 3-Hydroxypropionyl-CoA <=> Propenoyl-CoA + H2O (R03045, EC 4.2.1.17). Catalysed by enoyl-CoA hydratase: NRO40_21060; 3-hydroxyacyl-CoA dehydrogenase / enoyl-CoA hydratase / 3-hydroxybutyryl-CoA epimerase: NRO40_25250.
* 7,9,12-Octaketide intermediate 3 <=> Octaketide bicyclic intermediate. 7,9,12-Octaketide intermediate 3 <=> Octaketide bicyclic intermediate + H2O (R09305, EC 4.-.-.-). Catalysed by cyclase: NRO40_05270.
* Long-chain trans-2-enoyl-[acyl-carrier protein] => Long-chain acyl-[acyl-carrier protein]. Long-chain acyl-[acyl-carrier protein] + NAD+ <=> Long-chain trans-2-enoyl-[acyl-carrier protein] + NADH + H+ (R13261, EC 1.3.1.118). Catalysed by meromycolic acid enoyl-[acyl-carrier protein] reductase: fabI (NRO40_05865).
* Very-long-chain trans-2-enoyl-[acyl-carrier protein] => Very-long-chain acyl-[acyl-carrier protein]. Very-long-chain acyl-[acyl-carrier protein] + NAD+ <=> Very-long-chain trans-2-enoyl-[acyl-carrier protein] + NADH + H+ (R13265, EC 1.3.1.118). Catalysed by meromycolic acid enoyl-[acyl-carrier protein] reductase: fabI.
* Ultra-long-chain mono-unsaturated trans-2-enoyl-[acyl-carrier protein] <=> Ultra-long-chain mono-unsaturated acyl-[acyl-carrier protein]. Ultra-long-chain mono-unsaturated acyl-[acyl-carrier protein] + NAD+ <=> Ultra-long-chain mono-unsaturated trans-2-enoyl-[acyl-carrier protein] + NADH + H+ (R13269, EC 1.3.1.118). Catalysed by meromycolic acid enoyl-[acyl-carrier protein] reductase: fabI.
* Ultra-long-chain di-unsaturated trans-2-enoyl-[acyl-carrier protein] <=> Ultra-long-chain di-unsaturated acyl-[acyl-carrier protein]. Ultra-long-chain di-unsaturated acyl-[acyl-carrier protein] + NAD+ <=> Ultra-long-chain di-unsaturated trans-2-enoyl-[acyl-carrier protein] + NADH + H+ (R13273, EC 1.3.1.118). Catalysed by meromycolic acid enoyl-[acyl-carrier protein] reductase: fabI.
* 3-Oxo-OPC8-CoA <=> OPC6-CoA. OPC6-CoA + Acetyl-CoA <=> CoA + 3-Oxo-OPC8-CoA (R07891, EC 2.3.1.16). Catalysed by acetyl-CoA acyltransferase: NRO40_23525.
* 3-Oxo-OPC6-CoA <=> OPC4-CoA. OPC4-CoA + Acetyl-CoA <=> CoA + 3-Oxo-OPC6-CoA (R07895, EC 2.3.1.16). Catalysed by acetyl-CoA acyltransferase: NRO40_23525.
* 3-Oxo-OPC4-CoA <=> (+)-7-Isojasmonic acid CoA. (+)-7-Isojasmonic acid CoA + Acetyl-CoA <=> CoA + 3-Oxo-OPC4-CoA (R07899, EC 2.3.1.16). Catalysed by acetyl-CoA acyltransferase: NRO40_23525.
* (2S)-Ethylmalonyl-CoA <=> (2R)-Ethylmalonyl-CoA (R09979, EC 5.1.99.1). Catalysed by methylmalonyl-CoA/ethylmalonyl-CoA epimerase: mce.
* (2R)-Ethylmalonyl-CoA <=> (2S)-Methylsuccinyl-CoA (R09292, EC 5.4.99.63). Catalysed by ethylmalonyl-CoA mutase: NRO40_24745.
* 2-Oxoglutarate <=> L-Glutamate. L-Glutamate + NADP+ + H2O <=> 2-Oxoglutarate + Ammonia + NADPH + H+ (R00248, EC 1.4.1.13). Catalysed by glutamate synthase (NADPH) large chain: gltB (NRO40_06775); glutamate synthase (NADPH) small chain: NRO40_06770.
* D-Erythrose 4-phosphate + Glycerone phosphate <=> Sedoheptulose 1,7-bisphosphate. Sedoheptulose 1,7-bisphosphate <=> Glycerone phosphate + D-Erythrose 4-phosphate (R01829, EC 4.1.2.13). Catalysed by fructose-bisphosphate aldolase, class II: NRO40_13465, fbaA.
* S-Adenosylmethioninamine <=> 5'-Methylthioadenosine. S-Adenosylmethioninamine + Putrescine <=> 5'-Methylthioadenosine + Spermidine (R01920, EC 2.5.1.16). Catalysed by spermidine synthase: NRO40_01690, NRO40_15945.
* 5'-Methylthioadenosine <=> S-Methyl-5-thio-D-ribose 1-phosphate. 5'-Methylthioadenosine + Orthophosphate <=> Adenine + S-Methyl-5-thio-D-ribose 1-phosphate (R01402, EC 2.4.2.28). Catalysed by 5'-methylthioadenosine phosphorylase: NRO40_12435; purine-nucleoside/S-methyl-5'-thioadenosine phosphorylase / adenosine deaminase: pgeF.
* S-Methyl-5-thio-D-ribose 1-phosphate <=> S-Methyl-5-thio-D-ribulose 1-phosphate (R04420, EC 5.3.1.23). Catalysed by methylthioribose-1-phosphate isomerase: mtnA (NRO40_11285).
* Cobalt-sirohydrochlorin <=> Cobalt-factor III. Cobalt-sirohydrochlorin + S-Adenosyl-L-methionine <=> Cobalt-factor III + S-Adenosyl-L-homocysteine (R05808, EC 2.1.1.151). Catalysed by precorrin-2 C20-methyltransferase / precorrin-3B C17-methyltransferase: NRO40_15545.
* Cobalt-precorrin 4 <=> Cobalt-precorrin 5A. Cobalt-precorrin 4 + S-Adenosyl-L-methionine <=> Cobalt-precorrin 5A + S-Adenosyl-L-homocysteine (R05810, EC 2.1.1.271). Catalysed by precorrin-4/cobalt-precorrin-4 C11-methyltransferase: cobM.
* Cobalt-precorrin 5B <=> Cobalt-precorrin 6. Cobalt-precorrin 5B + S-Adenosyl-L-methionine <=> Cobalt-precorrin 6 + S-Adenosyl-L-homocysteine (R07773, EC 2.1.1.195). Catalysed by cobalt-precorrin-5B (C1)-methyltransferase: NRO40_15535.
* Cobalt-precorrin 6 <=> Cobalt-dihydro-precorrin 6. Cobalt-precorrin 6 + NADH + H+ <=> Cobalt-dihydro-precorrin 6 + NAD+ (R05812, EC 1.3.1.106). Catalysed by precorrin-6A/cobalt-precorrin-6A reductase: NRO40_15540.
* Cobalt-dihydro-precorrin 6 <=> Cobalt-precorrin 7. Cobalt-dihydro-precorrin 6 + S-Adenosyl-L-methionine <=> Cobalt-precorrin 7 + S-Adenosyl-L-homocysteine + CO2 (R07774, EC 2.1.1.196). Catalysed by precorrin-6B C5,15-methyltransferase / cobalt-precorrin-6B C5,C15-methyltransferase: cbiE, NRO40_14335.
* Cobalt-precorrin 7 <=> Cobalt-precorrin 8. Cobalt-precorrin 7 + S-Adenosyl-L-methionine <=> Cobalt-precorrin 8 + S-Adenosyl-L-homocysteine (R07775, EC 2.1.1.289). Catalysed by precorrin-6B C5,15-methyltransferase / cobalt-precorrin-6B C5,C15-methyltransferase: cbiE, NRO40_14335.
* Cobalt-precorrin 8 <=> Cobyrinate (R05814, EC 5.4.99.60). Catalysed by precorrin-8X/cobalt-precorrin-8 methylmutase: NRO40_15550.
* Cobyrinate <=> Cob(II)yrinate a,c diamide. Cobyrinate + 2 L-Glutamine + 2 ATP + 2 H2O <=> Cob(II)yrinate a,c diamide + 2 L-Glutamate + 2 ADP + 2 Orthophosphate (R05815, EC 6.3.5.11). Catalysed by cobyrinic acid a,c-diamide synthase: NRO40_06045.
* Phytyl diphosphate + Homogentisate <=> 2-Methyl-6-phytylquinol. Phytyl diphosphate + Homogentisate <=> 2-Methyl-6-phytylquinol + Diphosphate + CO2 (R07500, EC 2.5.1.115). Catalysed by homogentisate phytyltransferase / homogentisate geranylgeranyltransferase: NRO40_23435.
* Geranylgeranyl diphosphate + Homogentisate <=> 6-Geranylgeranyl-2-methylbenzene-1,4-diol. Geranylgeranyl diphosphate + Homogentisate <=> Diphosphate + 6-Geranylgeranyl-2-methylbenzene-1,4-diol + CO2 (R10708, EC 2.5.1.116). Catalysed by homogentisate phytyltransferase / homogentisate geranylgeranyltransferase: NRO40_23435.
* trans-Anhydromevalonate 5-phosphate <=> Isopentenyl phosphate. trans-Anhydromevalonate 5-phosphate <=> Isopentenyl phosphate + CO2 (R12895, EC 4.1.1.126). Catalysed by flavin prenyltransferase: NRO40_17335.
* Calicheamicinone <=> Calicheamicin T0. dTDP-4-hydroxyamino-4,6-dideoxy-alpha-D-glucose + Calicheamicinone <=> dTDP + Calicheamicin T0 (R11417, EC 2.4.1.-). Catalysed by calicheamicinone 4-hydroxyamino-4,6-dideoxy-alpha-D-glucosyltransferase: NRO40_12770.
* Dolichyl phosphate D-mannose + [Protein]-L-serine <=> (Man)1 (Ser/Thr)1. Dolichyl phosphate D-mannose + [Protein]-L-serine <=> Dolichyl phosphate + G13027 (R07620, EC 2.4.1.109). Catalysed by dolichyl-phosphate-mannose-protein mannosyltransferase: NRO40_12170.
* CTP + D-Ribitol 5-phosphate <=> CDP-ribitol. CTP + D-Ribitol 5-phosphate <=> Diphosphate + CDP-ribitol (R02921, EC 2.7.7.40). Catalysed by ribitol-5-phosphate 2-dehydrogenase (NADP+) / D-ribitol-5-phosphate cytidylyltransferase: NRO40_09315.
* D-Glycerate <=> 2-Phospho-D-glycerate. D-Glycerate + ATP <=> 2-Phospho-D-glycerate + ADP (R08572, EC 2.7.1.165). Catalysed by glycerate 2-kinase: NRO40_24710.
* 2-Phosphoglycolate <=> Glycolate. 2-Phosphoglycolate + H2O <=> Glycolate + Orthophosphate (R01334, EC 3.1.3.18). Catalysed by phosphoglycolate phosphatase: NRO40_12660, NRO40_13275.
* Glycolate + Oxygen <=> Glyoxylate + Hydrogen peroxide (R00475, EC 1.1.3.15). Catalysed by glycolate dehydrogenase FAD-linked subunit: NRO40_10895.
* Malonyl-[acp] methyl ester <=> 3-Ketoglutaryl-[acp] methyl ester. Malonyl-[acp] methyl ester + Malonyl-[acyl-carrier protein] <=> 3-Ketoglutaryl-[acp] methyl ester + CO2 + Acyl-carrier protein (R10115, EC 2.3.1.179). Catalysed by 3-oxoacyl-[acyl-carrier-protein] synthase II: fabF, NRO40_24545, NRO40_28930.
* 3-Ketoglutaryl-[acp] methyl ester <=> 3-Hydroxyglutaryl-[acp] methyl ester. 3-Ketoglutaryl-[acp] methyl ester + NADPH + H+ <=> 3-Hydroxyglutaryl-[acp] methyl ester + NADP+ (R10116, EC 1.1.1.100). Catalysed by 3-oxoacyl-[acyl-carrier protein] reductase: NRO40_00980, fabG, NRO40_05970, NRO40_12870.
* Glutaryl-[acp] methyl ester <=> 3-Ketopimeloyl-[acp] methyl ester. Glutaryl-[acp] methyl ester + Malonyl-[acyl-carrier protein] <=> 3-Ketopimeloyl-[acp] methyl ester + CO2 + Acyl-carrier protein (R10119, EC 2.3.1.179). Catalysed by 3-oxoacyl-[acyl-carrier-protein] synthase II: fabF, NRO40_24545, NRO40_28930.
* 3-Ketopimeloyl-[acp] methyl ester <=> 3-Hydroxypimeloyl-[acp] methyl ester. 3-Ketopimeloyl-[acp] methyl ester + NADPH + H+ <=> 3-Hydroxypimeloyl-[acp] methyl ester + NADP+ (R10120, EC 1.1.1.100). Catalysed by 3-oxoacyl-[acyl-carrier protein] reductase: NRO40_00980, fabG, NRO40_05970, NRO40_12870.
* D-Ribulose 1-phosphate <=> Glycerone phosphate. D-Ribulose 1-phosphate <=> Glycerone phosphate + Glycolaldehyde (R12696, EC 4.1.2.17). Catalysed by L-fuculose-phosphate aldolase: NRO40_06010.
* Demethylmenaquinol <=> Menaquinol. Demethylmenaquinol + S-Adenosyl-L-methionine <=> Menaquinol + S-Adenosyl-L-homocysteine (R09736, EC 2.1.1.163). Catalysed by demethylmenaquinone methyltransferase / 2-methoxy-6-polyprenyl-1,4-benzoquinol methylase: NRO40_17505.
* 4-Hydroxybenzoate + all-trans-Polyprenyl diphosphate <=> 4-Hydroxy-3-polyprenylbenzoate. all-trans-Polyprenyl diphosphate + 4-Hydroxybenzoate <=> 4-Hydroxy-3-polyprenylbenzoate + Diphosphate (R05000, EC 2.5.1.39). Catalysed by 4-hydroxybenzoate polyprenyltransferase: NRO40_17325.
